One subsystem of AGORA2 Haemophilus influenzae PittII, a genome-scale metabolic model of Haemophilus influenzae PittII, version 2.01: 12 reactions and 7 genes.
Reactions are grouped by the subsystem they have in other AGORA2 strains.

1. Cytosine Deaminase, EC 3.5.4.1
   cytosine + H2O + H+ -> Ammonium + uracil  (cytoplasm)
   Genes: CGSHIII_RS08100

2. Pyrimidine-Nucleoside Phosphorylase (Uracil), EC 2.4.2.2, 2.4.2.3
   phosphate + Uridine <-> alpha-D-Ribose 1-phosphate + uracil  (cytoplasm)
   Genes: CGSHIII_RS05970

3. DUTP Diphosphatase, EC 3.6.1.-, 3.6.1.23, 3.6.1.9
   dUTP + H2O -> dUMP + H+ + Diphosphate  (cytoplasm)
   Genes: CGSHIII_RS08680

4. 5-Nucleotidase (dUMP), EC 3.1.3.5, 3.1.3.89
   dUMP + H2O -> Deoxyuridine + phosphate  (cytoplasm)
   Genes: CGSHIII_RS01785 or CGSHIII_RS03050

5. 5-Methylcytosine aminohydrolase, EC 3.5.4.1
   5-Methylcytosine + H2O + H+ -> Ammonium + Thymine  (cytoplasm)
   Genes: CGSHIII_RS08100

6. 5-Nucleotidase (dCMP), EC 3.1.3.5, 3.1.3.89
   dCMP + H2O -> Deoxycytidine + phosphate  (cytoplasm)
   Genes: CGSHIII_RS01785

7. Deoxycytidine Deaminase, EC 3.5.4.5
   Deoxycytidine + H2O + H+ -> Deoxyuridine + Ammonium  (cytoplasm)
   Genes: CGSHIII_RS04940

8. 5-Nucleotidase (CMP), EC 3.1.3.5, 3.1.3.91
   CMP + H2O -> Cytidine + phosphate  (cytoplasm)
   Genes: CGSHIII_RS01785

9. Cytidine Deaminase, EC 3.5.4.5
   Cytidine + H2O + H+ -> Ammonium + Uridine  (cytoplasm)
   Genes: CGSHIII_RS04940

10. 5-Nucleotidase (dTMP), EC 3.1.3.35, 3.1.3.5, 3.1.3.89
   dTMP + H2O -> phosphate + Thymidine  (cytoplasm)
   Genes: CGSHIII_RS01785

11. P1,P4-Bis(5-nucleosyl)-tetraphosphate nucleotidohydrolase, EC 3.6.1.17
   H2O + P1,P4-Bis(5-uridyl) tetraphosphate; UppppU <-> 2 H+ + UMP + UTP  (cytoplasm)
   Genes: CGSHIII_RS08715

12. 5-Nucleotidase (UMP), EC 3.1.3.5
   H2O + UMP -> phosphate + Uridine  (cytoplasm)
   Genes: CGSHIII_RS01785

Genes: CGSHIII_RS08100, CGSHIII_RS04940, CGSHIII_RS08680, CGSHIII_RS01785, CGSHIII_RS03050, CGSHIII_RS05970, CGSHIII_RS08715

Subsystem: Pyrimidine catabolism